AGORA2 Escherichia coli KTE128: Phenylpropanoid biosynthesis
Organism: Escherichia coli KTE128
4 reactions and 2 genes.

- Coniferaldehyde + H2O + NADP+ <=> Ferulate + 2 H+ + NADPH in the cytosol. Coniferyl aldehyde:NADP oxidoreductase, encoded by WP_001299679.1 or WIQ_RS16655.
- Coniferaldehyde + H2O + NAD+ <=> Ferulate + 2 H+ + NADH in the cytosol. Coniferyl aldehyde:NAD oxidoreductase, encoded by WIQ_RS16655 or WP_001299679.1.
- H2O + NADP+ + Sinapaldehyde <=> 2 H+ + NADPH + Sinapate in the cytosol. sinapoyl aldehyde:NADP oxidoreductase, encoded by WIQ_RS16655 or WP_001299679.1.
- H2O + NAD+ + Sinapaldehyde <=> 2 H+ + NADH + Sinapate in the cytosol. sinapoyl aldehyde:NAD oxidoreductase, encoded by WIQ_RS16655 or WP_001299679.1.